SRR9206196.asm1 (Gibbons-Lab/2021_microbiome_course_data): Oxidative Phosphorylation
Organism: an organism or community that the file does not name
23 reactions and 26 genes.
The model file names no subsystems; reactions are grouped by the subsystem or pathway that their identifiers have in BiGG, VMH, KEGG or MetaCyc, so a group may be only a fragment of its pathway.

reaction | equation | compartment | EC | gene rule | PMID
CA2abc: Calcium transport via ABC system | ATP [cytosol] + Calcium [extracellular space] + H2O [cytosol] -> ADP [cytosol] + Calcium [cytosol] + H+ [cytosol] + Phosphate [cytosol] | several | 3.6.3.8 | k141_28_12 | -
CYTBD: Cytochrome oxidase bd (ubiquinol-8: 2 protons) | 2 H+ [cytosol] + 0.5 O2 [cytosol] + Ubiquinol-8 [cytosol] -> H2O [cytosol] + 2 H+ [extracellular space] + Ubiquinone-8 [cytosol] | several | - | k141_181_70 or k141_28_81 | -
CYTBDpp: Cytochrome oxidase bd (ubiquinol-8: 2 protons) (periplasm) | 2 H+ [cytosol] + 0.5 O2 [cytosol] + Ubiquinol-8 [cytosol] -> H2O [cytosol] + 2 H+ [periplasm] + Ubiquinone-8 [cytosol] | several | - | k141_28_81 or (k141_28_80 and k141_28_81) | -
G3PD5: Glycerol-3-phosphate dehydrogenase (ubiquinone-8) | Glycerol 3-phosphate + Ubiquinone-8 -> Dihydroxyacetone phosphate + Ubiquinol-8 | cytosol | - | k141_85_75 | -
HYD1pp: Hydrogenase (ubiquinone-8: 2 protons) (periplasm) | Hydrogen [cytosol] + 2 H+ [cytosol] + Ubiquinone-8 [cytosol] -> 2 H+ [periplasm] + Ubiquinol-8 [cytosol] | several | - | k141_251_457 | -
L_LACD2: L-Lactate dehydrogenase (ubiquinone) | L-Lactate + Ubiquinone-8 -> Pyruvate + Ubiquinol-8 | cytosol | 1.1.2.3 | k141_67_5 and k141_67_6 | -
NADH16pp: NADH dehydrogenase (ubiquinone-8 & 3 protons) (periplasm) | 4 H+ [cytosol] + NADH [cytosol] + Ubiquinone-8 [cytosol] -> 3 H+ [periplasm] + NAD+ [cytosol] + Ubiquinol-8 [cytosol] | several | 1.6.5.3 | (k141_251_456 and k141_251_457 and k141_251_459 and k141_251_462 and k141_251_463 and k141_251_465) or (k141_251_456 and k141_251_457 and k141_251_458 and k141_251_459 and k141_251_461 and k141_251_462 and k141_251_463) or (k141_251_456 and k141_251_457 and k141_251_458 and k141_251_459 and k141_251_461 and k141_251_462 and k141_251_463 and k141_251_465) | -
NADH18pp: NADH dehydrogenase (demethylmenaquinone-8 & 3 protons) (periplasm) | 2-Demethylmenaquinone 8 [cytosol] + 4 H+ [cytosol] + NADH [cytosol] -> 2-Demethylmenaquinol 8 [cytosol] + 3 H+ [periplasm] + NAD+ [cytosol] | several | 1.6.5.3 | (k141_251_456 and k141_251_457 and k141_251_458 and k141_251_459 and k141_251_461 and k141_251_462 and k141_251_463) or (k141_251_456 and k141_251_457 and k141_251_458 and k141_251_459 and k141_251_461 and k141_251_462 and k141_251_463 and k141_251_465) | -
NADH5: NADH dehydrogenase (ubiquinone-8 ) | H+ + NADH + Ubiquinone-8 -> NAD+ + Ubiquinol-8 | cytosol | - | k141_251_465 or (k141_251_457 and k141_251_458 and k141_251_459 and k141_251_461 and k141_251_462 and k141_251_463 and k141_251_464) | -
NADH9: NADH dehydrogenase (demethylmenaquinone-8 & 0 protons) | 2-Demethylmenaquinone 8 + H+ + NADH -> 2-Demethylmenaquinol 8 + NAD+ | cytosol | - | (k141_251_456 and k141_251_457 and k141_251_458 and k141_251_459 and k141_251_463) or (k141_251_457 and k141_251_458 and k141_251_459 and k141_251_461 and k141_251_462 and k141_251_463 and k141_251_464) | -
NADTRHD: NAD transhydrogenase | NAD+ + NADPH -> NADH + NADP+ | cytosol | 1.6.1.1, 1.6.1.2, 1.6.1.3 | k141_324_228 | -
QMO2: Quinol monooxygenase (Ubiquinol-8) | 2 O2 + Ubiquinol-8 -> 2 H+ + 2 Superoxide anion + Ubiquinone-8 | cytosol | - | - | -
SUCD4: Succinate dehyrdogenase | FADH2 + Ubiquinone-8 -> FAD + Ubiquinol-8 | cytosol | - | k141_181_155 | -
SUCDi: Succinate dehydrogenase (irreversible) | Ubiquinone-8 + Succinate -> Fumarate + Ubiquinol-8 | cytosol | - | k141_251_375 or (k141_251_375 and k141_28_120) | -
THD2pp: NAD(P) transhydrogenase (periplasm) | 2 H+ [periplasm] + NADH [cytosol] + NADP+ [cytosol] -> 2 H+ [cytosol] + NAD+ [cytosol] + NADPH [cytosol] | several | 1.6.1.1 | k141_324_228 | -
TRDR: Thioredoxin reductase (NADPH) | H+ + NADPH + Oxidized thioredoxin -> NADP+ + Reduced thioredoxin | cytosol | 1.6.4.5, 1.8.1.9 | k141_181_197 or k141_251_120 or k141_251_336 or k141_324_36 or (k141_251_336 and k141_324_36) | -
CYTBD2pp: Cytochrome oxidase bd (menaquinol-8: 2 protons) (periplasm) | 2 H+ [cytosol] + Menaquinol 8 [cytosol] + 0.5 O2 [cytosol] -> H2O [cytosol] + 2 H+ [periplasm] + Menaquinone 8 [cytosol] | several | - | (k141_28_80 and k141_28_81) or (k141_28_80 and k141_28_81 and k141_88_72) | -
G3PD6: Glycerol-3-phosphate dehydrogenase (menaquinone-8) | Glycerol 3-phosphate + Menaquinone 8 -> Dihydroxyacetone phosphate + Menaquinol 8 | cytosol | - | k141_85_75 | -
TTONR1pp: Trithionate Reductase | Menaquinol 8 [cytosol] + Trithionate [periplasm] -> 4 H+ [cytosol] + Menaquinone 8 [cytosol] + Sulfite [periplasm] + Thiosulfate [periplasm] | several | - | - | -
L_LACD3: L-Lactate dehydrogenase (menaquinone) | L-Lactate + Menaquinone 8 -> Menaquinol 8 + Pyruvate | cytosol | 1.1.2.3 | k141_67_5 and k141_67_6 | -
NADH10: NADH dehydrogenase (menaquinone-8 & 0 protons) | H+ + Menaquinone 8 + NADH -> Menaquinol 8 + NAD+ | cytosol | - | (k141_251_456 and k141_251_457 and k141_251_458 and k141_251_459 and k141_251_463) or (k141_251_457 and k141_251_458 and k141_251_459 and k141_251_461 and k141_251_462 and k141_251_463 and k141_251_464) | -
NADH17pp: NADH dehydrogenase (menaquinone-8 & 3 protons) (periplasm) | 4 H+ [cytosol] + Menaquinone 8 [cytosol] + NADH [cytosol] -> 3 H+ [periplasm] + Menaquinol 8 [cytosol] + NAD+ [cytosol] | several | 1.6.5.3 | (k141_251_456 and k141_251_457 and k141_251_458 and k141_251_459 and k141_251_461 and k141_251_462 and k141_251_463) or (k141_251_456 and k141_251_457 and k141_251_458 and k141_251_459 and k141_251_461 and k141_251_462 and k141_251_463 and k141_251_465) | -
NADPHQR3: NADPH Quinone Reductase (Menaquinone-8) | H+ + Menaquinone 8 + NADPH -> Menaquinol 8 + NADP+ | cytosol | - | k141_251_473 | -

Genes: k141_28_12, k141_181_70, k141_28_81, k141_28_80, k141_88_72, k141_85_75, k141_251_457, k141_67_5, k141_67_6, k141_251_456, k141_251_458, k141_251_459, k141_251_463, k141_251_461, k141_251_462, k141_251_464, k141_251_465, k141_251_473, k141_324_228, k141_181_155, k141_251_375, k141_28_120, k141_181_197, k141_251_120, k141_251_336, k141_324_36